Steroid hormone biosynthesis in Alistipes obesi (metagenomic species pangenome msp_0225)
Subsystem of Gut microbiome atlas model msp_0225, a genome-scale metabolic model of Alistipes obesi (metagenomic species pangenome msp_0225). It holds 6 reactions.
The model file names no subsystems; reactions are grouped by the subsystem or pathway that their identifiers have in BiGG, VMH, KEGG or MetaCyc, so a group may be only a fragment of its pathway.

1. 5alpha-pregnane-3,20-dione:NADP+ 5-oxidoreductase, EC 1.3.1.30
   NADPH + H+ + Progesterone => NADP + 5alpha-Pregnane-3,20-dione  (cytosol)

2. 3beta-Hydroxyandrost-5-en-17-one 3-sulfate sulfohydrolase, EC 3.1.6.2
   H2O + Dehydroepiandrosterone sulfate => Sulfate + H+ + DHA  (cytosol)

3. Cholesterol-sulfate sulfohydrolase, EC 3.1.6.2
   Sulfate + Cholesterol <=> H2O + Cholesterol sulfate  (cytosol)

4. Pregnenolone-sulfate sulfohydrolase, EC 3.1.6.2
   Sulfate + Pregnenolone <=> H2O + Pregnenolone sulfate  (cytosol)

5. Estrone 3-sulfate sulfohydrolase, EC 3.1.6.1
   H2O + Estrone 3-sulfate => Sulfate + H+ + Estrone  (cytosol)

6. 5alpha-Dihydrodeoxycorticosterone:NADP+ 5-oxidoreductase, EC 1.3.1.30
   NADPH + H+ + DOC <=> NADP + Allopregnane-21-ol-3,20-dione  (cytosol)